Tryptophan metabolism in Peptostreptococcus stomatis DSM 17678
Subsystem of Peptostreptococcus_stomatis_DSM_17678 (opencobra/cobratoolbox), a genome-scale metabolic model of Peptostreptococcus stomatis DSM 17678. It holds 4 reactions and 1 gene.

1. acetyl-CoA C-acetyltransferase (ACACT1r), EC 2.3.1.9
   2 Acetyl-CoA <=> CoA + Acetoacetyl-CoA  (cytosol)

2. tryptophan synthase (indoleglycerol phosphate) (TRPS1), EC 4.2.1.20
   L-serine + C-(3-Indolyl)-glycerol 3-phosphate => H2O + Glyceraldehyde 3-phosphate + L-tryptophan  (cytosol)
   Genes: g.2602.peg.370

3. (1S,2R)-1-C-(indol-3-yl)glycerol 3-phosphate (TRPS3r)
   C-(3-Indolyl)-glycerol 3-phosphate <=> Glyceraldehyde 3-phosphate + Indole  (cytosol)
   Genes: g.2602.peg.370

4. Tryptophan synthase (indole), reversible (TRPS2r)
   L-serine + Indole <=> H2O + L-tryptophan  (cytosol)
   Genes: g.2602.peg.370